bin18_SPAdes_re-assembly_contigs.fa_assembly.RAST.mdl (vicru93/Community-scale-metabolic-modelling-in-AD): genome-scale metabolic model of an organism or community that the file does not name
File bin18_SPAdes_re-assembly_contigs.fa_assembly.RAST.mdl.xml in the GitHub repository vicru93/Community-scale-metabolic-modelling-in-AD.

The model has 908 reactions, 883 metabolites and 862 genes. Metabolites by compartment: cytosol 782, extracellular space 101.
The model file names no subsystems; reactions are grouped by the subsystem or pathway that their identifiers have in BiGG, VMH, KEGG or MetaCyc, so a group may be only a fragment of its pathway.

Subsystems (reactions, genes):
- Exchange and demand reactions: 103, 0
- Reactions with no subsystem: 94, 204
- Pyrimidine metabolism: 53, 44
- Transport: 52, 31
- Purine metabolism: 41, 37
- Glycerophospholipid metabolism: 39, 20
- Fatty acid biosynthesis: 33, 21
- Transport, Inner Membrane: 19, 35
- Porphyrin and chlorophyll metabolism: 18, 2
- Arginine and proline metabolism: 17, 24
- Phenylalanine, tyrosine and tryptophan biosynthesis: 17, 36
- Lipopolysaccharide biosynthesis: 17, 28
- Cysteine and methionine metabolism: 16, 25
- Glycine, serine and threonine metabolism: 15, 34
- Glycolysis / Gluconeogenesis: 15, 37
- Nicotinate and nicotinamide metabolism: 13, 19
- Ubiquinone and other terpenoid-quinone biosynthesis: 12, 10
- Folate biosynthesis: 11, 11
- Histidine metabolism: 11, 16
- Alanine, aspartate and glutamate metabolism: 11, 41
- Transport, extracellular: 11, 16
- Pantothenate and CoA biosynthesis: 10, 15
- Riboflavin metabolism: 9, 8
- Amino sugar and nucleotide sugar metabolism: 9, 17
- Fatty Acid Degradation: 9, 4
- Lysine biosynthesis: 9, 9
- Pentose phosphate pathway: 9, 21
- Terpenoid backbone biosynthesis: 8, 12
- Starch and sucrose metabolism: 8, 14
- Valine, leucine and isoleucine biosynthesis: 8, 8
- One carbon pool by folate: 7, 7
- Peptidoglycan biosynthesis: 6, 8
- Fructose and mannose metabolism: 6, 12
- Alternate Carbon Metabolism: 6, 12
- Murein Recycling: 6, 6
- Cell Envelope Biosynthesis: 6, 4
- Pyruvate metabolism: 6, 9
- Citrate cycle (TCA cycle): 6, 15
- Streptomycin biosynthesis: 5, 12
- Pentose and glucuronate interconversions: 5, 8
- Thiamine metabolism: 5, 6
- Vitamin B6 metabolism: 5, 10
- Inorganic Ion Transport and Metabolism: 5, 4
- Nitrogen metabolism: 5, 2
- Propanoate metabolism: 5, 14
- biotin biosynthesis I: 5, 5
- Cofactor and Prosthetic Group Biosynthesis: 5, 0
- Oxidative Phosphorylation: 4, 4
- Sulfur metabolism: 4, 3
- superpathway of chorismate metabolism: 4, 1
- Galactose metabolism: 4, 18
- Transport, Outer Membrane Porin: 4, 0
- Carotenoid biosynthesis: 3, 2
- Glycerolipid metabolism: 3, 10
- Valine, leucine and isoleucine degradation: 3, 4
- Methane metabolism: 3, 2
- D-Glutamine and D-glutamate metabolism: 3, 6
- Glutathione metabolism: 3, 3
- D-Alanine metabolism: 3, 4
- Amino Acid Metabolism: 2, 4
- glycerol-3-phosphate to cytochrome bo oxidase electron transfer: 2, 2
- Lipid A-core biosynthesis (E. coli K-12): 2, 5
- Taurine and hypotaurine metabolism: 2, 4
- Phenylalanine metabolism: 2, 14
- Carbon fixation in photosynthetic organisms: 2, 6
- Murein Biosynthesis: 2, 2
- Lysine degradation: 2, 4
- Respiration: 2, 2
- Fatty acid activation: 2, 4
- Glyoxylate and dicarboxylate metabolism: 2, 4
- Fatty acid elongation: 2, 2
- beta-Alanine metabolism: 2, 4
- long-chain fatty acid activation: 2, 4
- Nucleotide Salvage Pathway: 2, 2
- Transport, Mitochondrial: 2, 0
- Transport, Nuclear: 2, 0
- Synthesis and degradation of ketone bodies: 2, 0
- superpathway of (Kdo)2-lipid A biosynthesis: 1, 2
- Transport, periplasmatic: 1, 2
- Selenoamino acid metabolism: 1, 2
- L-lysine biosynthesis I: 1, 2
- Purine and Pyrimidine Biosynthesis: 1, 2
- superoxide radicals degradation: 1, 2
- rubber biosynthesis: 1, 2
- Lipids: 1, 2
- heterolactic fermentation: 1, 6
- Tyrosine metabolism: 1, 2
- Butanoate metabolism: 1, 4
- superpathway of methylglyoxal degradation: 1, 2
- hydrogen oxidation III (anaerobic, NADP): 1, 2
- pyruvate fermentation to hexanol (engineered): 1, 2
- trehalose biosynthesis I: 1, 2
- Nucleotide Metabolism: 1, 2
- 9-decynoate biosynthesis: 1, 2
- enterobacterial common antigen biosynthesis: 1, 2
- pentose phosphate pathway (oxidative branch) I: 1, 2
- Xylene degradation: 1, 2
- hydrogen oxidation II (aerobic, NAD): 1, 2
- pyruvate fermentation to acetate and lactate I: 1, 2
- ATP biosynthesis: 1, 2
- thiamine diphosphate biosynthesis I (E. coli): 1, 2
- molybdenum cofactor biosynthesis: 1, 2
- thioredoxin pathway: 1, 2
- glycogen degradation I: 1, 2
- thiazole component of thiamine diphosphate biosynthesis I: 1, 4
- Tryptophan metabolism: 1, 0
- aminopropanol phosphate biosynthesis II: 1, 0
- L-lysine degradation VII: 1, 0
- Threonine and Lysine Metabolism: 1, 0
- Valine, leucine, and isoleucine metabolism: 1, 0
- Teichoic acid biosynthesis: 1, 0
- superpathway of phospholipid biosynthesis I (bacteria): 1, 0
- Fatty acid oxidation: 1, 0
- Fatty Acid Metabolism: 1, 0
- Cysteine Metabolism: 1, 0
- ophiobolin F biosynthesis: 1, 0
- Quinone Biosynthesis: 1, 0

Biomass reaction GramNegativeBiomass: 0.0121667 DNA + 0.544167 Protein + 0.191167 mRNA + 0.00160004 CoA + 0.00160004 ACP + 0.00160004 NAD + 0.00160004 NADP + 0.00160004 K+ + 0.00160004 Mg + 0.00160004 fe3 + 0.00160004 Ca2+ + 0.00160004 Cl- + 0.00160004 Co2+ + 0.00160004 Cu2+ + 0.00160004 FAD + 0.00160004 Fe2+ + 0.00160004 Mn2+ + 0.00160004 Sulfate + 0.00160004 Zn2+ + 0.00160004 Pyridoxal phosphate + 0.00160004 Riboflavin + 0.00160004 S-Adenosyl-L-methionine + 0.00160004 10-Formyltetrahydrofolate + 0.00160004 Tetrahydrofolate + 0.00160004 5-Methyltetrahydrofolate + 0.00160004 GSH + 0.00160004 Heme + 0.00160004 Siroheme + 0.00160004 Spermidine + 0.00160004 Putrescine + 0.00160004 TPP + 0.00160004 Ubiquinone-8 + 0.00160004 2-Demethylmenaquinone 8 + 0.00160004 Menaquinone 8 + 0.00160004 Calomide + 0.0248035 Stearoylcardiolipin (B. subtilis) + 0.0248035 Phosphatidylglycerol dioctadecanoyl + 0.0248035 phosphatidylethanolamine dioctadecanoyl + 0.0320793 Lauroyl-KDO2-lipid IV(A) + 0.0320793 Bactoprenyl diphosphate + 0.0320793 Peptidoglycan polymer (n subunits) + 40 ATP + 40 H2O => 0.00160004 apo-ACP + 39.9984 Phosphate + 0.00160004 Dimethylbenzimidazole + 0.00160004 Cobinamide + 0.0320793 Peptidoglycan polymer (n-1 subunits) + 40 ADP + 40 H+ + Biomass